One subsystem of Lactobacillus curvatus strain FBA2 (Tjmoutinho/Lactobacillus), a genome-scale metabolic model of Latilactobacillus curvatus: 8 reactions and 7 genes.
The model file names no subsystems; reactions are grouped by the subsystem or pathway that their identifiers have in BiGG, VMH, KEGG or MetaCyc, so a group may be only a fragment of its pathway.

1. Nicotinamide amidohydrolase, EC 3.5.1.19, 3.5.1.4
   H2O + Nicotinamide => NH3 + Niacin  (cytosol)
   Genes: 28038_._19_._peg_._1854

2. Nicotinate D-ribonucleotide:diphosphate phosphoribosyltransferase, EC 2.4.2.11
   PPi + Nicotinate ribonucleotide <=> PRPP + Niacin  (cytosol)
   Genes: 28038_._19_._peg_._1627

3. Nicotinate-nucleotide:pyrophosphate phosphoribosyltransferase (carboxylating), EC 2.4.2.19
   H+ + PRPP + Quinolinate => CO2 + PPi + Nicotinate ribonucleotide  (cytosol)
   Genes: 28038_._19_._peg_._1613

4. ATP:nicotinamide-nucleotide adenylyltransferase, EC 2.7.7.1, 2.7.7.18
   ATP + Nicotinate ribonucleotide <=> PPi + Deamido-NAD  (cytosol)
   Genes: 28038_._19_._peg_._1443 or 28038_._19_._peg_._1443

5. deamido-NAD+:ammonia ligase (AMP-forming), EC 6.3.1.5, 6.3.5.1
   ATP + NH3 + Deamido-NAD => NAD + PPi + AMP + 2 H+  (cytosol)
   Genes: 28038_._19_._peg_._1626

6. ATP:N-ribosylnicotinamide 5'-phosphotransferase, EC 2.7.1.22
   ATP + N-Ribosylnicotinamide <=> ADP + H+ + Nicotinamide ribonucleotide  (cytosol)
   Genes: 28038_._19_._peg_._1275

7. ATP:nicotinamide-nucleotide adenylyltransferase, EC 2.7.7.1, 2.7.7.18
   ATP + Nicotinamide ribonucleotide <=> NAD + PPi  (cytosol)
   Genes: 28038_._19_._peg_._1443

8. ATP:NAD+ 2'-phosphotransferase, EC 2.7.1.23
   ATP + NAD <=> NADP + ADP + H+  (cytosol)
   Genes: 28038_._19_._peg_._1489

Genes: 28038_._19_._peg_._1613, 28038_._19_._peg_._1854, 28038_._19_._peg_._1443, 28038_._19_._peg_._1627, 28038_._19_._peg_._1275, 28038_._19_._peg_._1489, 28038_._19_._peg_._1626

Subsystem: Nicotinate and nicotinamide metabolism